Cecum.out.p_ctg.gfa.seq.fa.len.linear.fa.bin.852 (ParkinsonLab/ChickenGIT_modeling): dipicolinate biosynthesis
Organism: an organism or community that the file does not name
3 reactions and 2 genes.

1. ATP:L-aspartate 4-phosphotransferase (rxn00337_c0), EC 2.7.2.4
   ATP + L-Aspartate <-> ADP + 4-Phospho-L-aspartate  (cytosol)
   KEGG R00480; MetaNetX MNXR96085

2. L-Aspartate-4-semialdehyde:NADP+ oxidoreductase (phosphorylating) (rxn01643_c0), EC 1.2.1.11
   Phosphate + NADP + L-Aspartate4-semialdehyde <-> H+ + NADPH + 4-Phospho-L-aspartate  (cytosol)
   Genes: sequence_4_292201_291188
   KEGG R02291; MetaNetX MNXR96039

3. L-Aspartate-4-semialdehyde hydro-lyase (adding pyruvate and cyclizing) (rxn01644_c0), EC 4.3.3.7, 4.2.1.52
   Pyruvate + L-Aspartate4-semialdehyde -> H2O + H+ + (2S,4S)-4-Hydroxy-2,3,4,5-tetrahydrodipicolinate  (cytosol)
   Genes: sequence_4_290989_290120

Genes: sequence_4_292201_291188, sequence_4_290989_290120